Path2Models BMID000000142710: Biosynthesis of ansamycins
Organism: Candidatus Kinetoplastibacterium oncopeltii TCC290E
1 reaction and 1 gene.
The model assigns no subsystems; reactions are grouped by the KEGG pathway of their KEGG reaction, so a group may be only a fragment of its pathway. Arrows are two-way because the pipeline did not curate directions.

1. sedoheptulose-7-phosphate:D-glyceraldehyde-3-phosphate glycolaldehydetransferase (MNXR60191_i), EC 2.2.1.-, 2.2.1.1
   sedoheptulose 7-phosphate(2-) + 1-deoxy-1-imino-D-erythrose 4-phosphate <=> 3-amino-3-deoxy-D-fructose 6-phosphate + D-ribose 5-phosphate  (intracellular)
   Genes: CONE_0343